estradiol biosynthesis I (via estrone) in an organism or community that the file does not name
Subsystem of 376_genome (pavan-kumar-s/community_modelling), a genome-scale metabolic model of an organism or community that the file does not name. It holds 6 reactions and 1 gene.

1. Estradiol-17beta:NAD+ 17-oxidoreductase, EC 1.1.1.62
   NAD + Estradiol ⇌ H+ + NADH + Estrone  (cytosol)
   Genes: NODE_4_525930_525175
   KEGG R02352; MetaNetX MNXR100722

2. Estradiol-17beta:NADP+ 17-oxidoreductase, EC 1.1.1.62
   NADP + Estradiol ⇌ H+ + NADPH + Estrone  (cytosol)
   Genes: NODE_4_525930_525175
   KEGG R02353; MetaNetX MNXR100715

3. Estriol:NAD+ 17-oxidoreductase, EC 1.1.1.62
   NAD + Estriol ⇌ H+ + NADH + 16alpha-Hydroxyestrone  (cytosol)
   Genes: NODE_4_525930_525175
   KEGG R04681; MetaNetX MNXR109041

4. Estriol:NADP+ 17-oxidoreductase, EC 1.1.1.62
   NADP + Estriol ⇌ H+ + NADPH + 16alpha-Hydroxyestrone  (cytosol)
   Genes: NODE_4_525930_525175
   KEGG R04682; MetaNetX MNXR109042

5. 11beta,17beta-dihydroxy-4-androsten-3-one:NAD+ 17-oxidoreductase, EC 1.1.1.62
   NAD + 11beta-Hydroxytestosterone ⇌ H+ + NADH + 4-Androsten-11beta-ol-3,17-dione  (cytosol)
   Genes: NODE_4_525930_525175
   KEGG R08945; MetaNetX MNXR112435

6. 11beta,17beta-dihydroxy-4-androsten-3-one:NADP+ 17-oxidoreductase, EC 1.1.1.62
   NADP + 11beta-Hydroxytestosterone ⇌ H+ + NADPH + 4-Androsten-11beta-ol-3,17-dione  (cytosol)
   Genes: NODE_4_525930_525175
   KEGG R08980; MetaNetX MNXR112467